# Metabolic pathways - Pseudomonas fluorescens UK4 (part 6 of 10)
KEGG pathway pfn01100
Organism: Pseudomonas fluorescens UK4 (Prokaryotes > Bacteria > other Gammaproteobacteria > Pseudomonas)
Derived from the reference map by orthology, which does not show that the pathway is active here.

## Formaldehyde assimilation, serine pathway (module M00346, partly present)
5. 2-Phospho-D-glycerate <=> Phosphoenolpyruvate. Reaction R00658 (eno), as in step 2 of module M00003.
6. Phosphoenolpyruvate <=> Oxaloacetate. Reaction R00345 (HZ99_23995), as in step 3 of module M00173.
7. Oxaloacetate <=> (S)-Malate. Reaction R00342. No gene is listed for this step.
8. (S)-Malate <=> L-Malyl-CoA. Reaction R01256. No gene is listed for this step.
9. L-Malyl-CoA <=> Glyoxylate. Reaction R00473. No gene is listed for this step.
10. Glyoxylate <=> Glycine. Reaction R00588. No gene is listed for this step.

## Glyoxylate cycle (module M00012, partly present)
1. Acetyl-CoA + Oxaloacetate <=> Citrate. Reaction R00351 (gltA, HZ99_08655), as in step 1 of module M00009.
2. Citrate <=> cis-Aconitate. Reaction R01325 (HZ99_01180, HZ99_08210), as in step 2 of module M00009.
3. cis-Aconitate <=> Isocitrate. Reaction R01900 (HZ99_01180, HZ99_08210), as in step 2 of module M00009.
4. Isocitrate <=> Glyoxylate. Isocitrate <=> Succinate + Glyoxylate (R00479, EC 4.1.3.1). Catalysed by isocitrate/methylisocitrate lyase: HZ99_05770.
5. Acetyl-CoA + Glyoxylate <=> (S)-Malate. (S)-Malate + CoA <=> Acetyl-CoA + H2O + Glyoxylate (R00472, EC 2.3.3.9). Catalysed by malate synthase: HZ99_15270.
6. (S)-Malate <=> Oxaloacetate. Reaction R00342. No gene is listed for this step.

## Purine degradation, xanthine => urea (module M00546, partly present)
1. Xanthine <=> Urate. Reaction R02103 (HZ99_08435, HZ99_08440), as in step 7 of module M00958.
2. Urate <=> 5-Hydroxyisourate. Reaction R02106 or R09514. No gene is listed for this step.
3. 5-Hydroxyisourate <=> 5-Hydroxy-2-oxo-4-ureido-2,5-dihydro-1H-imidazole-5-carboxylate. 5-Hydroxyisourate + H2O <=> 5-Hydroxy-2-oxo-4-ureido-2,5-dihydro-1H-imidazole-5-carboxylate (R06601, EC 3.5.2.17). Catalysed by 5-hydroxyisourate hydrolase: HZ99_26800.
4. 5-Hydroxy-2-oxo-4-ureido-2,5-dihydro-1H-imidazole-5-carboxylate <=> (S)-Allantoin. 5-Hydroxy-2-oxo-4-ureido-2,5-dihydro-1H-imidazole-5-carboxylate <=> (S)-Allantoin + CO2 (R06604, EC 4.1.1.97). Catalysed by 2-oxo-4-hydroxy-4-carboxy-5-ureidoimidazoline decarboxylase: HZ99_26790.
5. (S)-Allantoin <=> Allantoate. (S)-Allantoin + H2O <=> Allantoate (R02425, EC 3.5.2.5). Catalysed by allantoinase: HZ99_26795.
6. Allantoate <=> Urea. Allantoate + H2O <=> (S)-Ureidoglycolate + Urea (R02422, EC 3.5.3.4). Catalysed by allantoicase: HZ99_26785.

## Trehalose biosynthesis, D-glucose-1P => trehalose (module M00565, partly present)
1. D-Glucose 1-phosphate <=> ADP-glucose. Reaction R00948. No gene is listed for this step.
2. ADP-glucose <=> Amylose. ADP-glucose + Amylose <=> ADP + Amylose (R02421, EC 2.4.1.21). Catalysed by starch synthase: HZ99_03755.
3. Amylose <=> Starch (R02110, EC 2.4.1.18). Catalysed by 1,4-alpha-glucan branching enzyme: HZ99_03795.
4. Starch <=> Maltodextrin. Starch + n H2O <=> (n+1) Maltodextrin (R11261, EC 3.2.1.68). Catalysed by isoamylase: HZ99_03780.
5. Maltodextrin <=> 1-alpha-D-[(1->4)-alpha-D-Glucosyl](n-1)-alpha-D-glucopyranoside (R01824, EC 5.4.99.15). Catalysed by (1->4)-alpha-D-glucan 1-alpha-D-glucosylmutase: HZ99_03770.
6. 1-alpha-D-[(1->4)-alpha-D-Glucosyl](n-1)-alpha-D-glucopyranoside <=> alpha,alpha-Trehalose. 1-alpha-D-[(1->4)-alpha-D-Glucosyl](n-1)-alpha-D-glucopyranoside + H2O <=> alpha,alpha-Trehalose + Maltodextrin (R11256, EC 3.2.1.141). Catalysed by maltooligosyltrehalose trehalohydrolase: HZ99_03760.

## NAD biosynthesis, tryptophan => quinolinate => NAD (module M00912, partly present)
1. L-Tryptophan <=> L-Formylkynurenine. L-Tryptophan + Oxygen <=> L-Formylkynurenine (R00678, EC 1.13.11.11). Catalysed by tryptophan 2,3-dioxygenase: HZ99_03145.
2. L-Formylkynurenine <=> L-Kynurenine. Reaction R01959. No gene is listed for this step.
3. L-Kynurenine <=> 3-Hydroxy-L-kynurenine. Reaction R01960. No gene is listed for this step.
4. 3-Hydroxy-L-kynurenine <=> 3-Hydroxyanthranilate. 3-Hydroxy-L-kynurenine + H2O <=> 3-Hydroxyanthranilate + L-Alanine (R02668, EC 3.7.1.3). Catalysed by kynureninase: HZ99_03140.
5. 3-Hydroxyanthranilate <=> 2-Amino-3-carboxymuconate semialdehyde. Reaction R02665. No gene is listed for this step.
6. 2-Amino-3-carboxymuconate semialdehyde <=> Quinolinate. Quinolinate + H2O <=> 2-Amino-3-carboxymuconate semialdehyde (R04293). Non-enzymatic.
7. Quinolinate <=> Nicotinate D-ribonucleotide. Nicotinate D-ribonucleotide + Diphosphate + CO2 <=> Quinolinate + 5-Phospho-alpha-D-ribose 1-diphosphate (R03348, EC 2.4.2.19). Catalysed by nicotinate-nucleotide pyrophosphorylase (carboxylating): HZ99_12790.
8. Nicotinate D-ribonucleotide <=> Deamino-NAD+. ATP + Nicotinate D-ribonucleotide <=> Diphosphate + Deamino-NAD+ (R03005, EC 2.7.7.18). Catalysed by nicotinate-nucleotide adenylyltransferase: HZ99_13600.
9. Deamino-NAD+ <=> NAD+. ATP + Deamino-NAD+ + Ammonia <=> AMP + Diphosphate + NAD+ (R00189, EC 6.3.1.5). Catalysed by NAD+ synthase: nadE (HZ99_20785).

## GABA (gamma-Aminobutyrate) shunt (module M00027, partly present)
1. L-Glutamate <=> 4-Aminobutanoate. Reaction R00261. No gene is listed for this step.
2. 4-Aminobutanoate <=> Succinate semialdehyde. 4-Aminobutanoate + 2-Oxoglutarate <=> Succinate semialdehyde + L-Glutamate (R01648, EC 2.6.1.19). Catalysed by 4-aminobutyrate aminotransferase / (S)-3-amino-2-methylpropionate transaminase / 5-aminovalerate transaminase: HZ99_11460; 5-aminovalerate/4-aminobutyrate aminotransferase: HZ99_18770. Alternatively: 4-Aminobutanoate + Pyruvate <=> Succinate semialdehyde + L-Alanine (R10178, EC 2.6.1.96). Catalysed by 4-aminobutyrate---pyruvate transaminase: HZ99_03390.
3. Succinate semialdehyde <=> Succinate. Succinate semialdehyde + NAD+ + H2O <=> Succinate + NADH + H+ (R00713, EC 1.2.1.16, 1.2.1.24). Catalysed by succinate-semialdehyde dehydrogenase / glutarate-semialdehyde dehydrogenase: gabD, HZ99_13800; succinate-semialdehyde dehydrogenase: HZ99_07685. Alternatively: Succinate semialdehyde + NADP+ + H2O <=> Succinate + NADPH + H+ (R00714, EC 1.2.1.16, 1.2.1.79). Catalysed by succinate-semialdehyde dehydrogenase / glutarate-semialdehyde dehydrogenase: gabD, HZ99_13800; succinate-semialdehyde dehydrogenase: HZ99_07685.

## ADP-LDmanHep biosynthesis, sedoheptulose-7P => ADP-LDmanHep (module M00064, partly present)
1. Sedoheptulose 7-phosphate <=> D-glycero-beta-D-manno-Heptose 7-phosphate (R05645, EC 5.3.1.28). Catalysed by D-sedoheptulose 7-phosphate isomerase: HZ99_12175.
2. D-glycero-beta-D-manno-Heptose 7-phosphate <=> D-glycero-beta-D-manno-Heptose 1,7-bisphosphate. ATP + D-glycero-beta-D-manno-Heptose 7-phosphate <=> ADP + D-glycero-beta-D-manno-Heptose 1,7-bisphosphate (R05646, EC 2.7.1.167). Catalysed by D-beta-D-heptose 7-phosphate kinase / D-beta-D-heptose 1-phosphate adenosyltransferase: HZ99_20480.
3. D-glycero-beta-D-manno-Heptose 1,7-bisphosphate <=> D-glycero-beta-D-manno-Heptose 1-phosphate. D-glycero-beta-D-manno-Heptose 1,7-bisphosphate + H2O <=> D-glycero-beta-D-manno-Heptose 1-phosphate + Orthophosphate (R05647, EC 3.1.3.82). Catalysed by D-glycero-D-manno-heptose 1,7-bisphosphate phosphatase: HZ99_17885.
4. D-glycero-beta-D-manno-Heptose 1-phosphate <=> ADP-D-glycero-beta-D-manno-heptose. ATP + D-glycero-beta-D-manno-Heptose 1-phosphate <=> Diphosphate + ADP-D-glycero-beta-D-manno-heptose (R05644, EC 2.7.7.70). Catalysed by D-beta-D-heptose 7-phosphate kinase / D-beta-D-heptose 1-phosphate adenosyltransferase: HZ99_20480.
5. ADP-D-glycero-beta-D-manno-heptose <=> ADP-L-glycero-beta-D-manno-heptose. Reaction R05176. No gene is listed for this step.

## Pantothenate biosynthesis, valine/L-aspartate => pantothenate (module M00119, partly present)
1. L-Valine <=> 3-Methyl-2-oxobutanoic acid. Reaction R01214 (HZ99_06330), as in step 5 of module M00019.
2. 3-Methyl-2-oxobutanoic acid <=> 2-Dehydropantoate. 5,10-Methylenetetrahydrofolate + 3-Methyl-2-oxobutanoic acid + H2O <=> Tetrahydrofolate + 2-Dehydropantoate (R01226, EC 2.1.2.11). Catalysed by 3-methyl-2-oxobutanoate hydroxymethyltransferase: panB (HZ99_22315).
3. 2-Dehydropantoate <=> (R)-Pantoate. (R)-Pantoate + NADP+ <=> 2-Dehydropantoate + NADPH + H+ (R02472, EC 1.1.1.169). Catalysed by 2-dehydropantoate 2-reductase: HZ99_10685, HZ99_27370.
4. New starting compound: L-Aspartate <=> beta-Alanine. Reaction R00489. No gene is listed for this step.
5. (R)-Pantoate + beta-Alanine <=> Pantothenate. ATP + (R)-Pantoate + beta-Alanine <=> AMP + Diphosphate + Pantothenate (R02473, EC 6.3.2.1). Catalysed by pantoate--beta-alanine ligase: HZ99_22310.

## Molybdenum cofactor biosynthesis, GTP => molybdenum cofactor (module M00880, partly present)
1. GTP <=> (8S)-3',8-Cyclo-7,8-dihydroguanosine 5'-triphosphate. GTP + S-Adenosyl-L-methionine + Reduced acceptor <=> (8S)-3',8-Cyclo-7,8-dihydroguanosine 5'-triphosphate + 5'-Deoxyadenosine + L-Methionine + Acceptor (R09394, EC 4.1.99.22). Catalysed by GTP 3',8-cyclase: HZ99_09090.
2. (8S)-3',8-Cyclo-7,8-dihydroguanosine 5'-triphosphate <=> Precursor Z. (8S)-3',8-Cyclo-7,8-dihydroguanosine 5'-triphosphate + H2O <=> Precursor Z + Diphosphate (R11372, EC 4.6.1.17). Catalysed by cyclic pyranopterin monophosphate synthase: moaC (HZ99_11895).
3. Precursor Z <=> Molybdopterin. Precursor Z + 2 Thiocarboxy-[sulfur-carrier protein] <=> Molybdopterin + 2 Sulfur-carrier protein (R09395, EC 2.8.1.12). Catalysed by molybdopterin synthase catalytic subunit: HZ99_11885.
4. Molybdopterin <=> Adenylated molybdopterin. Reaction R09726. No gene is listed for this step.
5. Adenylated molybdopterin <=> Molybdoenzyme molybdenum cofactor. Adenylated molybdopterin + Molybdate <=> Molybdoenzyme molybdenum cofactor + AMP + H2O (R09735, EC 2.10.1.1). Catalysed by molybdopterin molybdotransferase: HZ99_02000, HZ99_27595.

## C10-C20 isoprenoid biosynthesis, bacteria (module M00364, partly present)
1. Dimethylallyl diphosphate + Isopentenyl diphosphate <=> Geranyl diphosphate. Dimethylallyl diphosphate + Isopentenyl diphosphate <=> Diphosphate + Geranyl diphosphate (R01658, EC 2.5.1.1). Catalysed by geranylgeranyl diphosphate synthase, type II: HZ99_14105.
2. Geranyl diphosphate + Isopentenyl diphosphate <=> trans,trans-Farnesyl diphosphate. Geranyl diphosphate + Isopentenyl diphosphate <=> Diphosphate + trans,trans-Farnesyl diphosphate (R02003, EC 2.5.1.10). Catalysed by geranylgeranyl diphosphate synthase, type II: HZ99_14105.
3. trans,trans-Farnesyl diphosphate + Isopentenyl diphosphate <=> Geranylgeranyl diphosphate. trans,trans-Farnesyl diphosphate + Isopentenyl diphosphate <=> Diphosphate + Geranylgeranyl diphosphate (R02061, EC 2.5.1.29). Catalysed by geranylgeranyl diphosphate synthase, type II: HZ99_14105.

## GABA biosynthesis, prokaryotes, putrescine => GABA (module M00136, partly present)
1. Putrescine <=> gamma-L-Glutamylputrescine. Reaction R07414. No gene is listed for this step.
2. gamma-L-Glutamylputrescine <=> gamma-Glutamyl-gamma-aminobutyraldehyde. gamma-L-Glutamylputrescine + H2O + Oxygen <=> gamma-Glutamyl-gamma-aminobutyraldehyde + Ammonia + Hydrogen peroxide (R07415, EC 1.4.3.-). Catalysed by gamma-glutamylputrescine oxidase: HZ99_06765, HZ99_07005, HZ99_07480, HZ99_16890.
3. gamma-Glutamyl-gamma-aminobutyraldehyde <=> 4-(L-gamma-Glutamylamino)butanoate. gamma-Glutamyl-gamma-aminobutyraldehyde + NAD+ + H2O <=> 4-(L-gamma-Glutamylamino)butanoate + NADH + H+ (R07417, EC 1.2.1.99). Catalysed by 4-(gamma-glutamylamino)butanal dehydrogenase: HZ99_05090. Alternatively: gamma-Glutamyl-gamma-aminobutyraldehyde + NADP+ + H2O <=> 4-(L-gamma-Glutamylamino)butanoate + NADPH + H+ (R07418, EC 1.2.1.99). Catalysed by 4-(gamma-glutamylamino)butanal dehydrogenase: HZ99_05090.
4. 4-(L-gamma-Glutamylamino)butanoate <=> 4-Aminobutanoate. Reaction R07419. No gene is listed for this step.

## C1-unit interconversion, prokaryotes (module M00140, partly present)
1. Tetrahydrofolate <=> 5,10-Methylenetetrahydrofolate. Reaction R00945 (glyA), as in step 4 of module M00975.
2. 5,10-Methylenetetrahydrofolate <=> 5,10-Methenyltetrahydrofolate. 5,10-Methylenetetrahydrofolate + NADP+ <=> 5,10-Methenyltetrahydrofolate + NADPH (R01220, EC 1.5.1.5). Catalysed by methylenetetrahydrofolate dehydrogenase (NADP+) / methenyltetrahydrofolate cyclohydrolase: HZ99_06175.
3. 5,10-Methenyltetrahydrofolate <=> 10-Formyltetrahydrofolate. 5,10-Methenyltetrahydrofolate + H2O <=> 10-Formyltetrahydrofolate + H+ (R01655, EC 3.5.4.9). Catalysed by methylenetetrahydrofolate dehydrogenase (NADP+) / methenyltetrahydrofolate cyclohydrolase: HZ99_06175.
4. 10-Formyltetrahydrofolate <=> Tetrahydrofolate. Reaction R00943. No gene is listed for this step.

## Isoleucine biosynthesis, pyruvate => 2-oxobutanoate (module M00535, partly present)
1. Pyruvate <=> (R)-2-Methylmalate. Reaction R07399. No gene is listed for this step.
2. (R)-2-Methylmalate <=> 2-Methylmaleate. (R)-2-Methylmalate <=> 2-Methylmaleate + H2O (R03896, EC 4.2.1.35). Catalysed by 3-isopropylmalate/(R)-2-methylmalate dehydratase large subunit: HZ99_07575; 3-isopropylmalate/(R)-2-methylmalate dehydratase small subunit: HZ99_07570.
3. 2-Methylmaleate <=> D-erythro-3-Methylmalate. 2-Methylmaleate + H2O <=> D-erythro-3-Methylmalate (R03898, EC 4.2.1.35). Catalysed by 3-isopropylmalate/(R)-2-methylmalate dehydratase large subunit: HZ99_07575; 3-isopropylmalate/(R)-2-methylmalate dehydratase small subunit: HZ99_07570.
4. D-erythro-3-Methylmalate <=> 2-Oxobutanoate. 2-Oxobutanoate + CO2 + NADH + H+ <=> D-erythro-3-Methylmalate + NAD+ (R00994, EC 1.1.1.85). Catalysed by 3-isopropylmalate dehydrogenase: HZ99_07560.

## Thiamine salvage pathway, HMP/HET => TMP (module M00899, partly present)
1. 5-(2-Hydroxyethyl)-4-methylthiazole <=> 4-Methyl-5-(2-phosphooxyethyl)thiazole. Reaction R04448. No gene is listed for this step.
2. New starting compound: 4-Amino-5-hydroxymethyl-2-methylpyrimidine <=> 4-Amino-2-methyl-5-(phosphooxymethyl)pyrimidine. ATP + 4-Amino-5-hydroxymethyl-2-methylpyrimidine <=> ADP + 4-Amino-2-methyl-5-(phosphooxymethyl)pyrimidine (R03471, EC 2.7.1.49). Catalysed by hydroxymethylpyrimidine/phosphomethylpyrimidine kinase: HZ99_13460.
3. 4-Amino-2-methyl-5-(phosphooxymethyl)pyrimidine <=> 4-Amino-5-hydroxymethyl-2-methylpyrimidine diphosphate. Reaction R04509 (HZ99_13460), as in step 7 of module M00895.
4. 4-Amino-5-hydroxymethyl-2-methylpyrimidine diphosphate + 4-Methyl-5-(2-phosphooxyethyl)thiazole <=> Thiamin monophosphate. 4-Amino-5-hydroxymethyl-2-methylpyrimidine diphosphate + 4-Methyl-5-(2-phosphooxyethyl)thiazole <=> Diphosphate + Thiamin monophosphate (R03223, EC 2.5.1.3). Catalysed by thiamine-phosphate pyrophosphorylase: HZ99_13465.

## Methionine degradation (module M00035, partly present)
1. L-Methionine <=> S-Adenosyl-L-methionine. Orthophosphate + Diphosphate + S-Adenosyl-L-methionine <=> ATP + L-Methionine + H2O (R00177, EC 2.5.1.6). Catalysed by S-adenosylmethionine synthetase: HZ99_15635.
2. S-Adenosyl-L-methionine <=> S-Adenosyl-L-homocysteine. Reaction R04858. No gene is listed for this step.
3. S-Adenosyl-L-homocysteine <=> L-Homocysteine. S-Adenosyl-L-homocysteine + H2O <=> Adenosine + L-Homocysteine (R00192, EC 3.13.2.1). Catalysed by adenosylhomocysteinase: HZ99_15705.
4. L-Serine + L-Homocysteine <=> L-Cystathionine. Reaction R01290. No gene is listed for this step.

## Acylglycerol degradation (module M00098, partly present)
1. Triacylglycerol <=> 1,2-Diacyl-sn-glycerol. Triacylglycerol + H2O <=> 1,2-Diacyl-sn-glycerol + Fatty acid (R02250, EC 3.1.1.3). Catalysed by triacylglycerol lipase: HZ99_20895.
2. 1,2-Diacyl-sn-glycerol <=> 1-Acylglycerol. 1,2-Diacyl-sn-glycerol + H2O <=> 1-Acylglycerol + Fatty acid (R02687, EC 3.1.1.3). Catalysed by triacylglycerol lipase: HZ99_20895.
3. 1-Acylglycerol <=> Glycerol. Reaction R01351. No gene is listed for this step.

## Glycogen degradation, glycogen => glucose-6P (module M00855, partly present)
1. Starch <=> D-Glucose 1-phosphate. Starch + Orthophosphate <=> Amylose + D-Glucose 1-phosphate (R02111, EC 2.4.1.1). Catalysed by glycogen phosphorylase: HZ99_19835; 4-alpha-glucanotransferase: HZ99_03765.
2. D-Glucose 1-phosphate <=> D-Glucose 6-phosphate (R08639, EC 5.4.2.2). Catalysed by phosphoglucomutase: HZ99_02960; phosphomannomutase / phosphoglucomutase: HZ99_16955.

## GDP-DDmanHep biosynthesis, sedoheptulose-7P => GDP-DDmanHep (module M01028, partly present)
1. Sedoheptulose 7-phosphate <=> D-glycero-alpha-D-manno-Heptose 7-phosphate (R09769, EC 5.3.1.28). Catalysed by D-sedoheptulose 7-phosphate isomerase: HZ99_12175.
2. D-glycero-alpha-D-manno-Heptose 7-phosphate <=> D-glycero-alpha-D-manno-Heptose 1,7-bisphosphate. Reaction R09770. No gene is listed for this step.
3. D-glycero-alpha-D-manno-Heptose 1,7-bisphosphate <=> D-glycero-alpha-D-manno-Heptose 1-phosphate. D-glycero-alpha-D-manno-Heptose 1,7-bisphosphate + H2O <=> D-glycero-alpha-D-manno-Heptose 1-phosphate + Orthophosphate (R09771, EC 3.1.3.83). Catalysed by D-glycero-D-manno-heptose 1,7-bisphosphate phosphatase: HZ99_17885.
4. D-glycero-alpha-D-manno-Heptose 1-phosphate <=> GDP-D-glycero-alpha-D-manno-heptose. Reaction R09772. No gene is listed for this step.

## Further reactions
- (25R)-3alpha,7alpha,12alpha-Trihydroxy-5beta-cholestan-26-oyl-CoA <=> (25S)-3alpha,7alpha,12alpha-Trihydroxy-5beta-cholestan-26-oyl-CoA (R08734, EC 5.1.99.4). Catalysed by alpha-methylacyl-CoA racemase: HZ99_09310.
- (25R)-3alpha,7alpha-Dihydroxy-5beta-cholestanoyl-CoA <=> (25S)-3alpha,7alpha-Dihydroxy-5beta-cholestanoyl-CoA (R08739, EC 5.1.99.4). Catalysed by alpha-methylacyl-CoA racemase: HZ99_09310.
- 3-Oxopropanoate <=> 3-Hydroxypropanoate. 3-Hydroxypropanoate + NADP+ <=> 3-Oxopropanoate + NADPH + H+ (R09289, EC 1.1.1.-). Catalysed by 3-hydroxy acid dehydrogenase / malonic semialdehyde reductase: HZ99_20835.
- 3-Hydroxypropionyl-CoA <=> Propenoyl-CoA. 3-Hydroxypropionyl-CoA <=> Propenoyl-CoA + H2O (R03045, EC 4.2.1.17). Catalysed by enoyl-CoA hydratase: HZ99_02645, HZ99_03310; 3-hydroxyacyl-CoA dehydrogenase / enoyl-CoA hydratase / 3-hydroxybutyryl-CoA epimerase: HZ99_08955; 3-hydroxyacyl-CoA dehydrogenase / enoyl-CoA hydratase / 3-hydroxybutyryl-CoA epimerase / enoyl-CoA isomerase: fadB.
- 2-Hydroxymuconate <=> gamma-Oxalocrotonate (R03966, EC 5.3.2.6). Catalysed by 4-oxalocrotonate tautomerase: HZ99_03290.
- 2-Hydroxy-5-methyl-cis,cis-muconate <=> 2-Oxo-5-methyl-cis-muconate (R05389, EC 5.3.2.6). Catalysed by 4-oxalocrotonate tautomerase: HZ99_03290.
- 3-Oxo-OPC8-CoA <=> OPC6-CoA. OPC6-CoA + Acetyl-CoA <=> CoA + 3-Oxo-OPC8-CoA (R07891, EC 2.3.1.16). Catalysed by acetyl-CoA acyltransferase: HZ99_25115, fadA, HZ99_26985.
- 3-Oxo-OPC6-CoA <=> OPC4-CoA. OPC4-CoA + Acetyl-CoA <=> CoA + 3-Oxo-OPC6-CoA (R07895, EC 2.3.1.16). Catalysed by acetyl-CoA acyltransferase: HZ99_25115, fadA, HZ99_26985.
- 3-Oxo-OPC4-CoA <=> (+)-7-Isojasmonic acid CoA. (+)-7-Isojasmonic acid CoA + Acetyl-CoA <=> CoA + 3-Oxo-OPC4-CoA (R07899, EC 2.3.1.16). Catalysed by acetyl-CoA acyltransferase: HZ99_25115, fadA, HZ99_26985.
- (R)-3-Hydroxybutanoyl-CoA <=> Crotonoyl-CoA. (R)-3-Hydroxybutanoyl-CoA <=> Crotonoyl-CoA + H2O (R03027, EC 4.2.1.55). Catalysed by 3-hydroxybutyryl-CoA dehydratase: HZ99_10225.
- 2-Oxoglutarate <=> L-Glutamate. L-Glutamate + NADP+ + H2O <=> 2-Oxoglutarate + Ammonia + NADPH + H+ (R00248, EC 1.4.1.13, 1.4.1.4). Catalysed by glutamate dehydrogenase (NADP+): HZ99_13060; glutamate synthase (NADPH) large chain: gltB (HZ99_20200); glutamate synthase (NADPH) small chain: HZ99_20205.
- D-Erythrose 4-phosphate + Glycerone phosphate <=> Sedoheptulose 1,7-bisphosphate. Sedoheptulose 1,7-bisphosphate <=> Glycerone phosphate + D-Erythrose 4-phosphate (R01829, EC 4.1.2.13). Catalysed by fructose-bisphosphate aldolase, class II: HZ99_15600.
- 5'-Methylthioadenosine <=> S-Methyl-5-thio-D-ribose 1-phosphate. 5'-Methylthioadenosine + Orthophosphate <=> Adenine + S-Methyl-5-thio-D-ribose 1-phosphate (R01402, EC 2.4.2.28). Catalysed by purine-nucleoside/S-methyl-5'-thioadenosine phosphorylase / adenosine deaminase: HZ99_12890.
- S-Methyl-5-thio-D-ribose 1-phosphate <=> S-Methyl-5-thio-D-ribulose 1-phosphate (R04420, EC 5.3.1.23). Catalysed by methylthioribose-1-phosphate isomerase: HZ99_27060.
- 1,2-Dihydroxy-5-(methylthio)pent-1-en-3-one <=> 4-Methylthio-2-oxobutanoic acid. 1,2-Dihydroxy-5-(methylthio)pent-1-en-3-one + Oxygen <=> 4-Methylthio-2-oxobutanoic acid + Formate (R07364, EC 1.13.11.54). Catalysed by 1,2-dihydroxy-3-keto-5-methylthiopentene dioxygenase: HZ99_26890.
- 4-Methylthio-2-oxobutanoic acid <=> L-Methionine. 4-Methylthio-2-oxobutanoic acid + L-Glutamate <=> L-Methionine + 2-Oxoglutarate (R07396, EC 2.6.1.57). Catalysed by aromatic-amino-acid transaminase: HZ99_07670.
- trans-Anhydromevalonate 5-phosphate <=> Isopentenyl phosphate. trans-Anhydromevalonate 5-phosphate <=> Isopentenyl phosphate + CO2 (R12895, EC 4.1.1.126). Catalysed by flavin prenyltransferase: HZ99_13660.
- Phosphoenolpyruvate <=> Pyruvate. ATP + Pyruvate <=> ADP + Phosphoenolpyruvate (R00200, EC 2.7.1.40). Catalysed by pyruvate kinase: HZ99_10795, HZ99_26125.
- 1,4-Dihydroxy-2-naphthoyl-CoA <=> 1,4-Dihydroxy-2-naphthoate. 1,4-Dihydroxy-2-naphthoyl-CoA + H2O <=> 1,4-Dihydroxy-2-naphthoate + CoA (R07262, EC 3.1.2.28). Catalysed by 1,4-dihydroxy-2-naphthoyl-CoA hydrolase: HZ99_26365.
- 2-Phosphoglycolate <=> Glycolate. 2-Phosphoglycolate + H2O <=> Glycolate + Orthophosphate (R01334, EC 3.1.3.18). Catalysed by phosphoglycolate phosphatase: HZ99_09170, HZ99_14665, HZ99_18060.
- Uridine <=> alpha-D-Ribose 1-phosphate. Uridine + Orthophosphate <=> Uracil + alpha-D-Ribose 1-phosphate (R01876, EC 2.4.2.2). Catalysed by purine/pyrimidine-nucleoside phosphorylase: HZ99_27630.
- D-Ribulose 1-phosphate <=> Glycerone phosphate. D-Ribulose 1-phosphate <=> Glycerone phosphate + Glycolaldehyde (R12696, EC 4.1.2.17). Catalysed by L-fuculose-phosphate aldolase: HZ99_24775.
- Demethylmenaquinol <=> Menaquinol. Demethylmenaquinol + S-Adenosyl-L-methionine <=> Menaquinol + S-Adenosyl-L-homocysteine (R09736, EC 2.1.1.163). Catalysed by demethylmenaquinone methyltransferase / 2-methoxy-6-polyprenyl-1,4-benzoquinol methylase: ubiE.
- D-Xylulose <=> D-Xylulose 5-phosphate. ATP + D-Xylulose <=> ADP + D-Xylulose 5-phosphate (R01639, EC 2.7.1.17). Catalysed by xylulokinase: HZ99_03905.
- 5-Carboxy-2-pentenoyl-CoA <=> (3S)-3-Hydroxyadipyl-CoA. 5-Carboxy-2-pentenoyl-CoA + H2O <=> (3S)-3-Hydroxyadipyl-CoA (R06942, EC 4.2.1.17). Catalysed by enoyl-CoA hydratase: HZ99_02645, HZ99_03310; 3-hydroxyacyl-CoA dehydrogenase / enoyl-CoA hydratase / 3-hydroxybutyryl-CoA epimerase: HZ99_08955; 3-hydroxyacyl-CoA dehydrogenase / enoyl-CoA hydratase / 3-hydroxybutyryl-CoA epimerase / enoyl-CoA isomerase: fadB.
- (3S)-3-Hydroxyadipyl-CoA <=> 3-Oxoadipyl-CoA. (3S)-3-Hydroxyadipyl-CoA + NAD+ <=> 3-Oxoadipyl-CoA + NADH + H+ (R06941, EC 1.1.1.157, 1.1.1.35). Catalysed by 3-hydroxybutyryl-CoA dehydrogenase: HZ99_03315, HZ99_25105, HZ99_27190; 3-hydroxyacyl-CoA dehydrogenase / enoyl-CoA hydratase / 3-hydroxybutyryl-CoA epimerase: HZ99_08955; 3-hydroxyacyl-CoA dehydrogenase / enoyl-CoA hydratase / 3-hydroxybutyryl-CoA epimerase / enoyl-CoA isomerase: fadB.
- 3-Oxoadipyl-CoA <=> Succinyl-CoA. Succinyl-CoA + Acetyl-CoA <=> CoA + 3-Oxoadipyl-CoA (R00829, EC 2.3.1.16). Catalysed by acetyl-CoA acyltransferase: HZ99_25115, fadA, HZ99_26985.
- Coproporphyrin III <=> Fe-coproporphyrin III. Fe-coproporphyrin III + 2 H+ <=> Coproporphyrin III + Fe2+ (R11329, EC 4.99.1.9). Catalysed by protoporphyrin/coproporphyrin ferrochelatase: HZ99_22895.
- Oxaloacetate <=> L-Aspartate. L-Aspartate + 2-Oxoglutarate <=> Oxaloacetate + L-Glutamate (R00355, EC 2.6.1.1). Catalysed by aspartate aminotransferase: HZ99_25760.
- Pyruvate <=> L-Alanine. L-Alanine + 2-Oxoglutarate <=> Pyruvate + L-Glutamate (R00258, EC 2.6.1.2). Catalysed by alanine-synthesizing transaminase: HZ99_27480.
- N-Acetyl-L-citrulline <=> L-Citrulline. N-Acetyl-L-citrulline + H2O <=> Acetate + L-Citrulline (R09107, EC 3.5.1.16). Catalysed by acetylornithine deacetylase: HZ99_05095, HZ99_16370.
- Anthraniloyl-CoA <=> 2-Methylquinolin-4-ol. Anthraniloyl-CoA + 2 Malonyl-CoA <=> 2-Methylquinolin-4-ol + 3 CO2 + 3 CoA (R12049, EC 2.3.1.-). Catalysed by acyl carrier protein: HZ99_09130, HZ99_20305, HZ99_20310.
- Indoleglycerol phosphate <=> Indole. Indoleglycerol phosphate <=> Indole + D-Glyceraldehyde 3-phosphate (R02340, EC 4.2.1.20). Catalysed by tryptophan synthase alpha chain: trpA; tryptophan synthase beta chain: HZ99_18010.
- Acetyl phosphate <=> Acetyl-CoA. Acetyl-CoA + Orthophosphate <=> CoA + Acetyl phosphate (R00230, EC 2.3.1.8). Catalysed by phosphate acetyltransferase: HZ99_22935.
- Acetate <=> Acetyl-CoA. ATP + Acetate + CoA <=> AMP + Diphosphate + Acetyl-CoA (R00235, EC 6.2.1.1). Catalysed by acetyl-CoA synthetase: HZ99_02625, HZ99_09955, HZ99_22300.
- 5,10-Methylenetetrahydrofolate <=> 5-Methyltetrahydrofolate. 5-Methyltetrahydrofolate + NAD+ <=> 5,10-Methylenetetrahydrofolate + NADH + H+ (R07168, EC 1.5.1.54). Catalysed by methylenetetrahydrofolate reductase (NADH): HZ99_15710.
- L-4-Hydroxyphenylglycine + L-Arginine + L-Serine <=> Nocardicin G. 5 ATP + 3 L-4-Hydroxyphenylglycine + L-Arginine + L-Serine + H2O <=> 5 AMP + 5 Diphosphate + Nocardicin G + L-4-Hydroxyphenylglycyl-L-arginine (R10880). Catalysed by MbtH protein: HZ99_27760.
- 2-Dehydro-3-deoxy-D-gluconate <=> 2-Dehydro-3-deoxy-6-phospho-D-gluconate. ATP + 2-Dehydro-3-deoxy-D-gluconate <=> ADP + 2-Dehydro-3-deoxy-6-phospho-D-gluconate (R01541, EC 2.7.1.45). Catalysed by 2-dehydro-3-deoxygluconokinase: HZ99_05215.
- D-Glyceraldehyde 3-phosphate <=> 3-Phospho-D-glycerate. D-Glyceraldehyde 3-phosphate + NADP+ + H2O <=> 3-Phospho-D-glycerate + NADPH + H+ (R01058, EC 1.2.1.9). Catalysed by glyceraldehyde-3-phosphate dehydrogenase (NADP+): HZ99_04595.
- Thiamin monophosphate <=> Thiamine. Thiamin monophosphate + H2O <=> Thiamine + Orthophosphate (R02135, EC 3.1.3.100). Catalysed by ribosome biogenesis GTPase / thiamine phosphate phosphatase: HZ99_20615.
- 2-trans,6-trans-Farnesal <=> Farnesoic acid. 2-trans,6-trans-Farnesal + NAD+ + H2O <=> Farnesoic acid + NADH + H+ (R08146, EC 1.2.1.3). Catalysed by aldehyde dehydrogenase (NAD+): HZ99_00025, HZ99_07115, HZ99_13805.
- Maleic acid <=> Fumarate (R01087, EC 5.2.1.1). Catalysed by maleate isomerase: HZ99_03120, HZ99_07180.
- L-Threonine <=> 2-Oxobutanoate. L-Threonine <=> 2-Oxobutanoate + Ammonia (R00996, EC 4.3.1.19). Catalysed by threonine dehydratase: HZ99_16180.
- 7,8-Dihydroneopterin 3'-triphosphate <=> 6-Pyruvoyltetrahydropterin. 7,8-Dihydroneopterin 3'-triphosphate <=> 6-Pyruvoyltetrahydropterin + Triphosphate (R04286, EC 4.2.3.12). Catalysed by 6-pyruvoyltetrahydropterin/6-carboxytetrahydropterin synthase: HZ99_06680.
- Ammonia <=> L-Glutamine. ATP + L-Glutamate + Ammonia <=> ADP + Orthophosphate + L-Glutamine (R00253, EC 6.3.1.2). Catalysed by glutamine synthetase: HZ99_06435, HZ99_06775, HZ99_16300, HZ99_16310, glnA (HZ99_19815), HZ99_25210.
- L-Aspartate 4-semialdehyde <=> L-2,4-Diaminobutanoate. L-Glutamate + L-Aspartate 4-semialdehyde <=> 2-Oxoglutarate + L-2,4-Diaminobutanoate (R06977, EC 2.6.1.76). Catalysed by diaminobutyrate-2-oxoglutarate transaminase: HZ99_27755.
- L-Aspartate <=> Iminoaspartate. L-Aspartate + Oxygen <=> Iminoaspartate + Hydrogen peroxide (R00481, EC 1.4.3.16). Catalysed by L-aspartate oxidase: HZ99_24980.
- Propanoyl-CoA <=> Propenoyl-CoA. Electron-transferring flavoprotein + Propanoyl-CoA <=> Reduced electron-transferring flavoprotein + Propenoyl-CoA (R04432, EC 1.3.8.1). Catalysed by butyryl-CoA dehydrogenase: HZ99_02640.
- 3-Oxopropanoate <=> Acetyl-CoA. 3-Oxopropanoate + CoA + NAD+ <=> Acetyl-CoA + CO2 + NADH + H+ (R00705, EC 1.2.1.18, 1.2.1.27). Catalysed by malonate-semialdehyde dehydrogenase (acetylating) / methylmalonate-semialdehyde dehydrogenase: HZ99_21400, HZ99_21465.
- 3-Oxopropanoate <=> Acetyl-CoA. 3-Oxopropanoate + CoA + NADP+ <=> Acetyl-CoA + CO2 + NADPH + H+ (R00706, EC 1.2.1.18). Catalysed by malonate-semialdehyde dehydrogenase (acetylating) / methylmalonate-semialdehyde dehydrogenase: HZ99_21400, HZ99_21465.
- Reduced FMN <=> FMN. Reduced FMN + NAD+ <=> FMN + NADH + H+ (R05705, EC 1.5.1.36). Catalysed by 4-hydroxyphenylacetate 3-hydroxylase, reductase component: HZ99_04675.
